Drug metabolism - cytochrome P450 in Companilactobacillus paralimentarius
Subsystem of Lactobacillus paralimentarius strain KACC 12383 (Tjmoutinho/Lactobacillus), a genome-scale metabolic model of Companilactobacillus paralimentarius. It holds 3 reactions and 4 genes.
The model file names no subsystems; reactions are grouped by the subsystem or pathway that their identifiers have in BiGG, VMH, KEGG or MetaCyc, so a group may be only a fragment of its pathway.

1. 4-hydroxy-5-phenyltetrahydro-1,3-oxazin-2-one:NAD+ oxidoreductase, EC 1.1.1.1
   NAD + 4-Hydroxy-5-phenyltetrahydro-1,3-oxazin-2-one ⇌ NADH + H+ + 5-Phenyl-1,3-oxazinane-2,4-dione  (cytosol)
   Genes: 83526_._5_._peg_._1555 or 83526_._5_._peg_._2271 or 83526_._5_._peg_._2347 or 83526_._5_._peg_._76

2. alcophosphamide:NAD+ oxidoreductase, EC 1.1.1.1
   NADH + H+ + Aldophosphamide ⇌ NAD + Alcophosphamide  (cytosol)
   Genes: 83526_._5_._peg_._1555 or 83526_._5_._peg_._2271 or 83526_._5_._peg_._2347 or 83526_._5_._peg_._76

3. 2-phenyl-1,3-propanediol monocarbamate:NAD+ oxidoreductase, EC 1.1.1.1
   NAD + 2-Phenyl-1,3-propanediol monocarbamate ⇌ NADH + H+ + 3-Carbamoyl-2-phenylpropionaldehyde  (cytosol)
   Genes: 83526_._5_._peg_._1555 or 83526_._5_._peg_._2271 or 83526_._5_._peg_._2347 or 83526_._5_._peg_._76